One subsystem of AGORA2 Escherichia coli str K 12 substr MDS42, a genome-scale metabolic model of Escherichia coli str K 12 substr MDS42, version 2.01: 1135 reactions (part 6 of 6).

reaction | equation | compartment | EC | gene rule | PMID
SCH 57871 Glucuronide diffusion extracellular to periplasm | SCH 57871 Glucuronide [extracellular space] ⇌ SCH 57871 Glucuronide [periplasm] | several | - | - | -
Glucuronate transport in via proton symport SCH 57871 Glucuronide, periplasmatic | proton [periplasm] + SCH 57871 Glucuronide [periplasm] → proton [cytosol] + SCH 57871 Glucuronide [cytosol] | several | - | - | -
beta-glucuronidase reaction product export SCH 57871, periplasmatic | SCH 57871 [cytosol] → SCH 57871 [periplasm] | several | - | - | -
SCH 57871 diffusion extracellular to periplasm | SCH 57871 [extracellular space] ⇌ SCH 57871 [periplasm] | several | - | - | -
selenite diffusion extracellular to periplasm | selenite [extracellular space] ⇌ selenite [periplasm] | several | - | - | -
selenate diffusion extracellular to periplasm | selenate [extracellular space] ⇌ selenate [periplasm] | several | - | - | -
D-serine diffusion extracellular to periplasm | D-serine [extracellular space] ⇌ D-serine [periplasm] | several | - | - | -
d_Serine transport via proton symport, periplasmatic | proton [periplasm] + D-serine [periplasm] ⇌ proton [cytosol] + D-serine [cytosol] | several | - | - | -
L-serine diffusion extracellular to periplasm | L-serine [extracellular space] ⇌ L-serine [periplasm] | several | - | - | -
Major Facilitator (Mfs) Tcdb:2.A.18.8.1, periplasmatic | proton [periplasm] + L-serine [periplasm] → proton [cytosol] + L-serine [cytosol] | several | - | - | -
Major Facilitator (Mfs) Tcdb:2.A.1.44.1, periplasmatic | L-serine [periplasm] ⇌ L-serine [cytosol] | several | - | - | -
Nw 1689 Acyl Glucuronide diffusion extracellular to periplasm | Nw 1689 Acyl Glucuronide [extracellular space] ⇌ Nw 1689 Acyl Glucuronide [periplasm] | several | - | - | -
Glucuronate transport in via proton symport Nw 1689 Acyl Glucuronide, periplasmatic | proton [periplasm] + Nw 1689 Acyl Glucuronide [periplasm] → proton [cytosol] + Nw 1689 Acyl Glucuronide [cytosol] | several | - | - | -
beta-glucuronidase reaction product export Nw 1689 (N-Dealkylated Safinamide), periplasmatic | Nw 1689 (N-Dealkylated Safinamide) [cytosol] → Nw 1689 (N-Dealkylated Safinamide) [periplasm] | several | - | - | -
Nw 1689 (N-Dealkylated Safinamide) diffusion extracellular to periplasm | Nw 1689 (N-Dealkylated Safinamide) [extracellular space] ⇌ Nw 1689 (N-Dealkylated Safinamide) [periplasm] | several | - | - | -
Sulfathiazole Glucuronide diffusion extracellular to periplasm | Sulfathiazole Glucuronide [extracellular space] ⇌ Sulfathiazole Glucuronide [periplasm] | several | - | - | -
Glucuronate transport in via proton symport Sulfathiazole Glucuronide, periplasmatic | proton [periplasm] + Sulfathiazole Glucuronide [periplasm] → proton [cytosol] + Sulfathiazole Glucuronide [cytosol] | several | - | - | -
beta-glucuronidase reaction product export Sulfathiazole, periplasmatic | Sulfathiazole [cytosol] → Sulfathiazole [periplasm] | several | - | - | -
Sulfathiazole diffusion extracellular to periplasm | Sulfathiazole [extracellular space] ⇌ Sulfathiazole [periplasm] | several | - | - | -
Siroheme diffusion extracellular to periplasm | Siroheme [extracellular space] ⇌ Siroheme [periplasm] | several | - | - | -
Siroheme transport via ABC system, periplasmatic | ATP [cytosol] + Water [cytosol] + Siroheme [periplasm] → ADP [cytosol] + proton [cytosol] + hydrogenphosphate [cytosol] + Siroheme [cytosol] | several | - | - | -
simvastatin-acyl-glucuronide diffusion extracellular to periplasm | simvastatin-acyl-glucuronide [extracellular space] ⇌ simvastatin-acyl-glucuronide [periplasm] | several | - | - | -
Glucuronate transport in via proton symport simvastatin-acyl-glucuronide, periplasmatic | proton [periplasm] + simvastatin-acyl-glucuronide [periplasm] → proton [cytosol] + simvastatin-acyl-glucuronide [cytosol] | several | - | - | -
2-Sulfamoylacetylphenol Glucuronide diffusion extracellular to periplasm | 2-Sulfamoylacetylphenol Glucuronide [extracellular space] ⇌ 2-Sulfamoylacetylphenol Glucuronide [periplasm] | several | - | - | -
Glucuronate transport in via proton symport 2-Sulfamoylacetylphenol Glucuronide, periplasmatic | proton [periplasm] + 2-Sulfamoylacetylphenol Glucuronide [periplasm] → proton [cytosol] + 2-Sulfamoylacetylphenol Glucuronide [cytosol] | several | - | - | -
beta-glucuronidase reaction product export 2-Sulfamoylacetylphenol, periplasmatic | 2-Sulfamoylacetylphenol [cytosol] → 2-Sulfamoylacetylphenol [periplasm] | several | - | - | -
2-Sulfamoylacetylphenol diffusion extracellular to periplasm | 2-Sulfamoylacetylphenol [extracellular space] ⇌ 2-Sulfamoylacetylphenol [periplasm] | several | - | - | -
beta-glucuronidase reaction product export simvastatin dihydroxy acid form, periplasmatic | simvastatin dihydroxy acid form [cytosol] → simvastatin dihydroxy acid form [periplasm] | several | - | - | -
simvastatin dihydroxy acid form diffusion extracellular to periplasm | simvastatin dihydroxy acid form [extracellular space] ⇌ simvastatin dihydroxy acid form [periplasm] | several | - | - | -
SN38 glucuronide diffusion extracellular to periplasm | SN38 glucuronide [extracellular space] ⇌ SN38 glucuronide [periplasm] | several | - | - | -
Glucuronate transport in via proton symport SN38 glucuronide, periplasmatic | proton [periplasm] + SN38 glucuronide [periplasm] → proton [cytosol] + SN38 glucuronide [cytosol] | several | - | - | -
beta-glucuronidase reaction product export SN-38 (active metabolite of irinotecan), periplasmatic | SN-38 [cytosol] → SN-38 [periplasm] | several | - | - | -
SN-38 diffusion extracellular to periplasm | SN-38 [extracellular space] ⇌ SN-38 [periplasm] | several | - | - | -
sulfate diffusion extracellular to periplasm | sulfate [extracellular space] ⇌ sulfate [periplasm] | several | - | - | -
sulfate transport in via proton symport, periplasmatic | proton [periplasm] + sulfate [periplasm] ⇌ proton [cytosol] + sulfate [cytosol] | several | - | - | -
sulfate transport via ABC system, periplasmatic | ATP [cytosol] + Water [cytosol] + sulfate [periplasm] → ADP [cytosol] + proton [cytosol] + hydrogenphosphate [cytosol] + sulfate [cytosol] | several | 3.6.3.25 | - | -
Spermidine diffusion extracellular to periplasm | Spermidine [extracellular space] ⇌ Spermidine [periplasm] | several | - | - | -
spermidine transport via ABC system, periplasmatic | ATP [cytosol] + Water [cytosol] + Spermidine [periplasm] → ADP [cytosol] + proton [cytosol] + hydrogenphosphate [cytosol] + Spermidine [cytosol] | several | 3.6.3.31 | - | -
Sulfinpyrazone Glucuronide diffusion extracellular to periplasm | Sulfinpyrazone Glucuronide [extracellular space] ⇌ Sulfinpyrazone Glucuronide [periplasm] | several | - | - | -
Glucuronate transport in via proton symport Sulfinpyrazone Glucuronide, periplasmatic | proton [periplasm] + Sulfinpyrazone Glucuronide [periplasm] → proton [cytosol] + Sulfinpyrazone Glucuronide [cytosol] | several | - | - | -
Sulfinpyrazone Sulfone Glucuronide diffusion extracellular to periplasm | Sulfinpyrazone Sulfone Glucuronide [extracellular space] ⇌ Sulfinpyrazone Sulfone Glucuronide [periplasm] | several | - | - | -
Glucuronate transport in via proton symport Sulfinpyrazone Sulfone Glucuronide, periplasmatic | proton [periplasm] + Sulfinpyrazone Sulfone Glucuronide [periplasm] → proton [cytosol] + Sulfinpyrazone Sulfone Glucuronide [cytosol] | several | - | - | -
beta-glucuronidase reaction product export Sulfinpyrazone Sulfone, periplasmatic | Sulfinpyrazone Sulfone [cytosol] → Sulfinpyrazone Sulfone [periplasm] | several | - | - | -
Sulfinpyrazone Sulfone diffusion extracellular to periplasm | Sulfinpyrazone Sulfone [extracellular space] ⇌ Sulfinpyrazone Sulfone [periplasm] | several | - | - | -
beta-glucuronidase reaction product export Sulfinpyrazone, periplasmatic | Sulfinpyrazone [cytosol] → Sulfinpyrazone [periplasm] | several | - | - | -
Sulfinpyrazone diffusion extracellular to periplasm | Sulfinpyrazone [extracellular space] ⇌ Sulfinpyrazone [periplasm] | several | - | - | -
Sitagliptin M3 (Ether Glucuronide Conjugate Of A Hydroxylated Derivative) diffusion extracellular to periplasm | Sitagliptin M3 (Ether Glucuronide Conjugate Of A Hydroxylated Derivative) [extracellular space] ⇌ Sitagliptin M3 (Ether Glucuronide Conjugate Of A Hydroxylated Derivative) [periplasm] | several | - | - | -
Glucuronate transport in via proton symport Sitagliptin M3 (Ether Glucuronide Conjugate Of A Hydroxylated Derivative), periplasm... <Preview truncated at 128 characters> | proton [periplasm] + Sitagliptin M3 (Ether Glucuronide Conjugate Of A Hydroxylated Derivative) [periplasm] → proton [cytosol] + Sitagliptin M3 (Ether Glucuronide Conjugate Of A Hydroxylated Derivative) [cytosol] | several | - | - | -
Sitagliptin M4 (N-Carbomyl Glucuronide Conjugate) diffusion extracellular to periplasm | Sitagliptin M4 (N-Carbomyl Glucuronide Conjugate) [extracellular space] ⇌ Sitagliptin M4 (N-Carbomyl Glucuronide Conjugate) [periplasm] | several | - | - | -
Glucuronate transport in via proton symport Sitagliptin M4 (N-Carbomyl Glucuronide Conjugate), periplasmatic | proton [periplasm] + Sitagliptin M4 (N-Carbomyl Glucuronide Conjugate) [periplasm] → proton [cytosol] + Sitagliptin M4 (N-Carbomyl Glucuronide Conjugate) [cytosol] | several | - | - | -
beta-glucuronidase reaction product export Sitagliptin, periplasmatic | Sitagliptin [cytosol] → Sitagliptin [periplasm] | several | - | - | -
Sitagliptin diffusion extracellular to periplasm | Sitagliptin [extracellular space] ⇌ Sitagliptin [periplasm] | several | - | - | -
Sucrose diffusion extracellular to periplasm | Sucrose [extracellular space] ⇌ Sucrose [periplasm] | several | - | - | -
sucrose transport via PEP:Pyr PTS, periplasmatic | Phosphoenolpyruvate [cytosol] + Sucrose [periplasm] → Pyruvate [cytosol] + Sucrose 6-phosphate [cytosol] | several | - | - | -
sulfoacetate diffusion extracellular to periplasm | sulfoacetate [extracellular space] ⇌ sulfoacetate [periplasm] | several | - | - | -
sulfoacetate transport via ABC system, periplasmatic | ATP [cytosol] + Water [cytosol] + sulfoacetate [periplasm] → ADP [cytosol] + proton [cytosol] + hydrogenphosphate [cytosol] + sulfoacetate [cytosol] | several | - | - | -
S-4-Hydroxywarfarin Glucuronate diffusion extracellular to periplasm | S-4-Hydroxywarfarin Glucuronate [extracellular space] ⇌ S-4-Hydroxywarfarin Glucuronate [periplasm] | several | - | - | -
Glucuronate transport in via proton symport S-4-Hydroxywarfarin Glucuronate, periplasmatic | S-4-Hydroxywarfarin Glucuronate [periplasm] + proton [periplasm] → S-4-Hydroxywarfarin Glucuronate [cytosol] + proton [cytosol] | several | - | - | -
beta-glucuronidase reaction product export S-4-Hydroxywarfarin, periplasmatic | S-4-Hydroxywarfarin [cytosol] → S-4-Hydroxywarfarin [periplasm] | several | - | - | -
S-4-Hydroxywarfarin diffusion extracellular to periplasm | S-4-Hydroxywarfarin [extracellular space] ⇌ S-4-Hydroxywarfarin [periplasm] | several | - | - | -
S-6-Hydroxywarfarin Glucuronate diffusion extracellular to periplasm | S-6-Hydroxywarfarin Glucuronate [extracellular space] ⇌ S-6-Hydroxywarfarin Glucuronate [periplasm] | several | - | - | -
Glucuronate transport in via proton symport S-6-Hydroxywarfarin Glucuronate, periplasmatic | S-6-Hydroxywarfarin Glucuronate [periplasm] + proton [periplasm] → S-6-Hydroxywarfarin Glucuronate [cytosol] + proton [cytosol] | several | - | - | -
beta-glucuronidase reaction product export S-6-Hydroxywarfarin, periplasmatic | S-6-Hydroxywarfarin [cytosol] → S-6-Hydroxywarfarin [periplasm] | several | - | - | -
S-6-Hydroxywarfarin diffusion extracellular to periplasm | S-6-Hydroxywarfarin [extracellular space] ⇌ S-6-Hydroxywarfarin [periplasm] | several | - | - | -
D-Tagaturonate diffusion extracellular to periplasm | D-Tagaturonate [extracellular space] ⇌ D-Tagaturonate [periplasm] | several | - | - | -
D-Tagaturonate transport via ABC system, periplasmatic | ATP [cytosol] + Water [cytosol] + D-Tagaturonate [periplasm] → ADP [cytosol] + proton [cytosol] + hydrogenphosphate [cytosol] + D-Tagaturonate [cytosol] | several | - | - | -
N-(2-Methyl-3-Chlorophenyl)-Anthranilic Acid diffusion extracellular to periplasm | N-(2-Methyl-3-Chlorophenyl)-Anthranilic Acid [extracellular space] ⇌ N-(2-Methyl-3-Chlorophenyl)-Anthranilic Acid [periplasm] | several | - | - | -
Glucuronate transport in via proton symport N-(2-Methyl-3-Chlorophenyl)-Anthranilic Acid, periplasmatic | proton [periplasm] + N-(2-Methyl-3-Chlorophenyl)-Anthranilic Acid [periplasm] → proton [cytosol] + N-(2-Methyl-3-Chlorophenyl)-Anthranilic Acid [cytosol] | several | - | - | -
Taurine diffusion extracellular to periplasm | Taurine [extracellular space] ⇌ Taurine [periplasm] | several | - | - | -
taurine transport via ABC system, periplasmatic | ATP [cytosol] + Water [cytosol] + Taurine [periplasm] → ADP [cytosol] + proton [cytosol] + hydrogenphosphate [cytosol] + Taurine [cytosol] | several | 3.6.3.36 | - | -
Troglitazone Glucuronide diffusion extracellular to periplasm | Troglitazone Glucuronide [extracellular space] ⇌ Troglitazone Glucuronide [periplasm] | several | - | - | -
Glucuronate transport in via proton symport Troglitazone Glucuronide, periplasmatic | proton [periplasm] + Troglitazone Glucuronide [periplasm] → proton [cytosol] + Troglitazone Glucuronide [cytosol] | several | - | - | -
beta-glucuronidase reaction product export Troglitazone, periplasmatic | Troglitazone [cytosol] → Troglitazone [periplasm] | several | - | - | -
Troglitazone diffusion extracellular to periplasm | Troglitazone [extracellular space] ⇌ Troglitazone [periplasm] | several | - | - | -
Tetrahydrofolate secretion, periplasmatic | 5,6,7,8-Tetrahydrofolate [cytosol] → 5,6,7,8-Tetrahydrofolate [periplasm] | several | - | - | -
5,6,7,8-Tetrahydrofolate diffusion extracellular to periplasm | 5,6,7,8-Tetrahydrofolate [extracellular space] ⇌ 5,6,7,8-Tetrahydrofolate [periplasm] | several | - | - | -
Thiamin diffusion extracellular to periplasm | Thiamin [extracellular space] ⇌ Thiamin [periplasm] | several | - | - | -
thiamine transport via ABC system, periplasmatic | ATP [cytosol] + Water [cytosol] + Thiamin [periplasm] → ADP [cytosol] + proton [cytosol] + hydrogenphosphate [cytosol] + Thiamin [cytosol] | several | - | - | -
Thiamine export via diffusion, periplasmatic | Thiamin [cytosol] → Thiamin [periplasm] | several | - | - | -
L-threonine diffusion extracellular to periplasm | L-threonine [extracellular space] ⇌ L-threonine [periplasm] | several | - | - | -
L-threonine reversible transport via proton symport, periplasmatic | proton [periplasm] + L-threonine [periplasm] ⇌ proton [cytosol] + L-threonine [cytosol] | several | - | - | -
beta-glucuronidase reaction product export thiomethyl-sulphoxide-conjugate-acetaminophen, periplasmatic | thiomethyl-sulphoxide-conjugate-acetaminophen [cytosol] → thiomethyl-sulphoxide-conjugate-acetaminophen [periplasm] | several | - | - | -
thiomethyl-sulphoxide-conjugate-acetaminophen diffusion extracellular to periplasm | thiomethyl-sulphoxide-conjugate-acetaminophen [extracellular space] ⇌ thiomethyl-sulphoxide-conjugate-acetaminophen [periplasm] | several | - | - | -
Thymidine diffusion extracellular to periplasm | Thymidine [extracellular space] ⇌ Thymidine [periplasm] | several | - | - | -
Thymidine Transport in via Proton Symport Reversible, periplasmatic | proton [periplasm] + Thymidine [periplasm] ⇌ proton [cytosol] + Thymidine [cytosol] | several | - | - | -
Thymidine Transport in via Sodium Symport, periplasmatic | Sodium [periplasm] + Thymidine [periplasm] → Sodium [cytosol] + Thymidine [cytosol] | several | - | - | -
beta-glucuronidase reaction product export Tolfenamic Acid 1A, periplasmatic | Tolfenamic Acid 1A [cytosol] → Tolfenamic Acid 1A [periplasm] | several | - | - | -
Tolfenamic Acid 1A diffusion extracellular to periplasm | Tolfenamic Acid 1A [extracellular space] ⇌ Tolfenamic Acid 1A [periplasm] | several | - | - | -
beta-glucuronidase reaction product export Tolfenamic Acid 1B, periplasmatic | Tolfenamic Acid 1B [cytosol] → Tolfenamic Acid 1B [periplasm] | several | - | - | -
Tolfenamic Acid 1B diffusion extracellular to periplasm | Tolfenamic Acid 1B [extracellular space] ⇌ Tolfenamic Acid 1B [periplasm] | several | - | - | -
beta-glucuronidase reaction product export Tolfenamic Acid 1X, periplasmatic | Tolfenamic Acid 1X [cytosol] → Tolfenamic Acid 1X [periplasm] | several | - | - | -
Tolfenamic Acid 1X diffusion extracellular to periplasm | Tolfenamic Acid 1X [extracellular space] ⇌ Tolfenamic Acid 1X [periplasm] | several | - | - | -
beta-glucuronidase reaction product export Tolfenamic Acid 2A, periplasmatic | Tolfenamic Acid 2A [cytosol] → Tolfenamic Acid 2A [periplasm] | several | - | - | -
Tolfenamic Acid 2A diffusion extracellular to periplasm | Tolfenamic Acid 2A [extracellular space] ⇌ Tolfenamic Acid 2A [periplasm] | several | - | - | -
beta-glucuronidase reaction product export Tolfenamic Acid 2, periplasmatic | Tolfenamic Acid 2 [cytosol] → Tolfenamic Acid 2 [periplasm] | several | - | - | -
Tolfenamic Acid 2 diffusion extracellular to periplasm | Tolfenamic Acid 2 [extracellular space] ⇌ Tolfenamic Acid 2 [periplasm] | several | - | - | -
beta-glucuronidase reaction product export Tolfenamic Acid 3, periplasmatic | Tolfenamic Acid 3 [cytosol] → Tolfenamic Acid 3 [periplasm] | several | - | - | -
Tolfenamic Acid 3 diffusion extracellular to periplasm | Tolfenamic Acid 3 [extracellular space] ⇌ Tolfenamic Acid 3 [periplasm] | several | - | - | -
beta-glucuronidase reaction product export Tolfenamic Acid 4, periplasmatic | Tolfenamic Acid 4 [cytosol] → Tolfenamic Acid 4 [periplasm] | several | - | - | -
Tolfenamic Acid 4 diffusion extracellular to periplasm | Tolfenamic Acid 4 [extracellular space] ⇌ Tolfenamic Acid 4 [periplasm] | several | - | - | -
N-(2-Hydroxymethyl-3-Chlorophenyl)-Anthranilic Acid  diffusion extracellular to periplasm | N-(2-Hydroxymethyl-3-Chlorophenyl)-Anthranilic Acid [extracellular space] ⇌ N-(2-Hydroxymethyl-3-Chlorophenyl)-Anthranilic Acid [periplasm] | several | - | - | -
Glucuronate transport in via proton symport N-(2-Hydroxymethyl-3-Chlorophenyl)-Anthranilic Acid, periplasmatic | proton [periplasm] + N-(2-Hydroxymethyl-3-Chlorophenyl)-Anthranilic Acid [periplasm] → proton [cytosol] + N-(2-Hydroxymethyl-3-Chlorophenyl)-Anthranilic Acid [cytosol] | several | - | - | -
N-(2-Hydroxymethyl-3-Chloro-4-Hydroxyphenyl)-Anthranilic Acid  diffusion extracellular to periplasm | N-(2-Hydroxymethyl-3-Chloro-4-Hydroxyphenyl)-Anthranilic Acid [extracellular space] ⇌ N-(2-Hydroxymethyl-3-Chloro-4-Hydroxyphenyl)-Anthranilic Acid [periplasm] | several | - | - | -
Glucuronate transport in via proton symport N-(2-Hydroxymethyl-3-Chloro-4-Hydroxyphenyl)-Anthranilic Acid, periplasmatic | proton [periplasm] + N-(2-Hydroxymethyl-3-Chloro-4-Hydroxyphenyl)-Anthranilic Acid [periplasm] → proton [cytosol] + N-(2-Hydroxymethyl-3-Chloro-4-Hydroxyphenyl)-Anthranilic Acid [cytosol] | several | - | - | -
N-(2-Formyl-3-Chlorophenyl) Anthranilic Acid  diffusion extracellular to periplasm | N-(2-Formyl-3-Chlorophenyl) Anthranilic Acid [extracellular space] ⇌ N-(2-Formyl-3-Chlorophenyl) Anthranilic Acid [periplasm] | several | - | - | -
Glucuronate transport in via proton symport N-(2-Formyl-3-Chlorophenyl) Anthranilic Acid, periplasmatic | proton [periplasm] + N-(2-Formyl-3-Chlorophenyl) Anthranilic Acid [periplasm] → proton [cytosol] + N-(2-Formyl-3-Chlorophenyl) Anthranilic Acid [cytosol] | several | - | - | -
Tolfenamic Acid M4A diffusion extracellular to periplasm | Tolfenamic Acid M4A [extracellular space] ⇌ Tolfenamic Acid M4A [periplasm] | several | - | - | -
Glucuronate transport in via proton symport Tolfenamic Acid M4A, periplasmatic | proton [periplasm] + Tolfenamic Acid M4A [periplasm] → proton [cytosol] + Tolfenamic Acid M4A [cytosol] | several | - | - | -
N-(2-Methyl-3- Chloro-4-Hydroxyphenyl)-Anthranilic Acid  diffusion extracellular to periplasm | N-(2-Methyl-3- Chloro-4-Hydroxyphenyl)-Anthranilic Acid [extracellular space] ⇌ N-(2-Methyl-3- Chloro-4-Hydroxyphenyl)-Anthranilic Acid [periplasm] | several | - | - | -
Glucuronate transport in via proton symport N-(2-Methyl-3- Chloro-4-Hydroxyphenyl)-Anthranilic Acid, periplasmatic | proton [periplasm] + N-(2-Methyl-3- Chloro-4-Hydroxyphenyl)-Anthranilic Acid [periplasm] → proton [cytosol] + N-(2-Methyl-3- Chloro-4-Hydroxyphenyl)-Anthranilic Acid [cytosol] | several | - | - | -
Tolfenamic Acid M5A diffusion extracellular to periplasm | Tolfenamic Acid M5A [extracellular space] ⇌ Tolfenamic Acid M5A [periplasm] | several | - | - | -
Glucuronate transport in via proton symport Tolfenamic Acid M5A, periplasmatic | proton [periplasm] + Tolfenamic Acid M5A [periplasm] → proton [cytosol] + Tolfenamic Acid M5A [cytosol] | several | - | - | -
Tolfenamic Acid M5B diffusion extracellular to periplasm | Tolfenamic Acid M5B [extracellular space] ⇌ Tolfenamic Acid M5B [periplasm] | several | - | - | -
Glucuronate transport in via proton symport Tolfenamic Acid M5B, periplasmatic | proton [periplasm] + Tolfenamic Acid M5B [periplasm] → proton [cytosol] + Tolfenamic Acid M5B [cytosol] | several | - | - | -
N-(2-Methyl-3-Chloro-5-Hydroxyphenyl)-Anthranilic Acid  diffusion extracellular to periplasm | N-(2-Methyl-3-Chloro-5-Hydroxyphenyl)-Anthranilic Acid [extracellular space] ⇌ N-(2-Methyl-3-Chloro-5-Hydroxyphenyl)-Anthranilic Acid [periplasm] | several | - | - | -
Glucuronate transport in via proton symport N-(2-Methyl-3-Chloro-5-Hydroxyphenyl)-Anthranilic Acid, periplasmatic | proton [periplasm] + N-(2-Methyl-3-Chloro-5-Hydroxyphenyl)-Anthranilic Acid [periplasm] → proton [cytosol] + N-(2-Methyl-3-Chloro-5-Hydroxyphenyl)-Anthranilic Acid [cytosol] | several | - | - | -
beta-glucuronidase reaction product export N-(2-Methyl-3-Chloro-5-Hydroxyphenyl)-Anthranilic Acid, periplasmatic | N-(2-Methyl-3-Chloro-5-Hydroxyphenyl)-Anthranilic Acid [cytosol] → N-(2-Methyl-3-Chloro-5-Hydroxyphenyl)-Anthranilic Acid [periplasm] | several | - | - | -
N-(2-Carboxy-3-Chlorophenyl)-Anthranilic Acid  diffusion extracellular to periplasm | N-(2-Carboxy-3-Chlorophenyl)-Anthranilic Acid [extracellular space] ⇌ N-(2-Carboxy-3-Chlorophenyl)-Anthranilic Acid [periplasm] | several | - | - | -
Glucuronate transport in via proton symport N-(2-Carboxy-3-Chlorophenyl)-Anthranilic Acid, periplasmatic | proton [periplasm] + N-(2-Carboxy-3-Chlorophenyl)-Anthranilic Acid [periplasm] → proton [cytosol] + N-(2-Carboxy-3-Chlorophenyl)-Anthranilic Acid [cytosol] | several | - | - | -
N-(2-Methyl-3-Chloro-4-Metoxyphenyl)-Anthranilic Acid  diffusion extracellular to periplasm | N-(2-Methyl-3-Chloro-4-Metoxyphenyl)-Anthranilic Acid [extracellular space] ⇌ N-(2-Methyl-3-Chloro-4-Metoxyphenyl)-Anthranilic Acid [periplasm] | several | - | - | -
Glucuronate transport in via proton symport N-(2-Methyl-3-Chloro-4-Metoxyphenyl)-Anthranilic Acid, periplasmatic | proton [periplasm] + N-(2-Methyl-3-Chloro-4-Metoxyphenyl)-Anthranilic Acid [periplasm] → proton [cytosol] + N-(2-Methyl-3-Chloro-4-Metoxyphenyl)-Anthranilic Acid [cytosol] | several | - | - | -
beta-glucuronidase reaction product export Tolfenamic Acid, periplasmatic | Tolfenamic Acid [cytosol] → Tolfenamic Acid [periplasm] | several | - | - | -
Tolfenamic Acid diffusion extracellular to periplasm | Tolfenamic Acid [extracellular space] ⇌ Tolfenamic Acid [periplasm] | several | - | - | -
Telmisartan Glucuronide diffusion extracellular to periplasm | Telmisartan Glucuronide [extracellular space] ⇌ Telmisartan Glucuronide [periplasm] | several | - | - | -
Glucuronate transport in via proton symport Telmisartan Glucuronide, periplasmatic | proton [periplasm] + Telmisartan Glucuronide [periplasm] → proton [cytosol] + Telmisartan Glucuronide [cytosol] | several | - | - | -
beta-glucuronidase reaction product export Telmisartan, periplasmatic | Telmisartan [cytosol] → Telmisartan [periplasm] | several | - | - | -
Telmisartan diffusion extracellular to periplasm | Telmisartan [extracellular space] ⇌ Telmisartan [periplasm] | several | - | - | -
beta-glucuronidase reaction product export thiomethyl-conjugate-acetaminophen, periplasmatic | thiomethyl-conjugate-acetaminophen [cytosol] → thiomethyl-conjugate-acetaminophen [periplasm] | several | - | - | -
thiomethyl-conjugate-acetaminophen diffusion extracellular to periplasm | thiomethyl-conjugate-acetaminophen [extracellular space] ⇌ thiomethyl-conjugate-acetaminophen [periplasm] | several | - | - | -
Trimethylamine N-oxide diffusion extracellular to periplasm | Trimethylamine N-oxide [extracellular space] ⇌ Trimethylamine N-oxide [periplasm] | several | - | - | -
trimethylamine diffusion extracellular to periplasm | trimethylamine [extracellular space] ⇌ trimethylamine [periplasm] | several | - | - | -
Tolcapone N-Acetyl Amino Glucuronide diffusion extracellular to periplasm | Tolcapone N-Acetyl Amino Glucuronide [extracellular space] ⇌ Tolcapone N-Acetyl Amino Glucuronide [periplasm] | several | - | - | -
Glucuronate transport in via proton symport Tolcapone N-Acetyl Amino Glucuronide, periplasmatic | proton [periplasm] + Tolcapone N-Acetyl Amino Glucuronide [periplasm] → proton [cytosol] + Tolcapone N-Acetyl Amino Glucuronide [cytosol] | several | - | - | -
beta-glucuronidase reaction product export Tolcapone N-Acetyl Amino Metabolite, periplasmatic | Tolcapone N-Acetyl Amino Metabolite [cytosol] → Tolcapone N-Acetyl Amino Metabolite [periplasm] | several | - | - | -
Tolcapone N-Acetyl Amino Metabolite diffusion extracellular to periplasm | Tolcapone N-Acetyl Amino Metabolite [extracellular space] ⇌ Tolcapone N-Acetyl Amino Metabolite [periplasm] | several | - | - | -
Tolcapone Amine Glucuronide diffusion extracellular to periplasm | Tolcapone Amine Glucuronide [extracellular space] ⇌ Tolcapone Amine Glucuronide [periplasm] | several | - | - | -
Glucuronate transport in via proton symport Tolcapone Amine Glucuronide, periplasmatic | proton [periplasm] + Tolcapone Amine Glucuronide [periplasm] → proton [cytosol] + Tolcapone Amine Glucuronide [cytosol] | several | - | - | -
beta-glucuronidase reaction product export Tolcapone Amine Derivative, periplasmatic | Tolcapone Amine Derivative [cytosol] → Tolcapone Amine Derivative [periplasm] | several | - | - | -
Tolcapone Amine Derivative diffusion extracellular to periplasm | Tolcapone Amine Derivative [extracellular space] ⇌ Tolcapone Amine Derivative [periplasm] | several | - | - | -
Tolcapone 3-Beta-D-Glucuronide diffusion extracellular to periplasm | Tolcapone 3-Beta-D-Glucuronide [extracellular space] ⇌ Tolcapone 3-Beta-D-Glucuronide [periplasm] | several | - | - | -
Glucuronate transport in via proton symport Tolcapone 3-Beta-D-Glucuronide, periplasmatic | proton [periplasm] + Tolcapone 3-Beta-D-Glucuronide [periplasm] → proton [cytosol] + Tolcapone 3-Beta-D-Glucuronide [cytosol] | several | - | - | -
beta-glucuronidase reaction product export Tolcapone?Ñ?è, periplasmatic | Tolcapone [cytosol] → Tolcapone [periplasm] | several | - | - | -
Tolcapone?Ñ?è diffusion extracellular to periplasm | Tolcapone [extracellular space] ⇌ Tolcapone [periplasm] | several | - | - | -
beta-glucuronidase reaction product export Tempol Hydroxylamine, periplasmatic | Tempol Hydroxylamine [cytosol] → Tempol Hydroxylamine [periplasm] | several | - | - | -
Tempol Hydroxylamine diffusion extracellular to periplasm | Tempol Hydroxylamine [extracellular space] ⇌ Tempol Hydroxylamine [periplasm] | several | - | - | -
Tempol 1-O-Glucuronide And 4-O-Glucoside diffusion extracellular to periplasm | Tempol 1-O-Glucuronide And 4-O-Glucoside [extracellular space] ⇌ Tempol 1-O-Glucuronide And 4-O-Glucoside [periplasm] | several | - | - | -
Glucuronate transport in via proton symport Tempol 1-O-Glucuronide And 4-O-Glucoside, periplasmatic | proton [periplasm] + Tempol 1-O-Glucuronide And 4-O-Glucoside [periplasm] → proton [cytosol] + Tempol 1-O-Glucuronide And 4-O-Glucoside [cytosol] | several | - | - | -
Tempol 4-O-Glucuronide diffusion extracellular to periplasm | Tempol 4-O-Glucuronide [extracellular space] ⇌ Tempol 4-O-Glucuronide [periplasm] | several | - | - | -
Glucuronate transport in via proton symport Tempol 4-O-Glucuronide, periplasmatic | proton [periplasm] + Tempol 4-O-Glucuronide [periplasm] → proton [cytosol] + Tempol 4-O-Glucuronide [cytosol] | several | - | - | -
beta-glucuronidase reaction product export Tempol 4-O-Glucoside, periplasmatic | Tempol 4-O-Glucoside [cytosol] → Tempol 4-O-Glucoside [periplasm] | several | - | - | -
Tempol 4-O-Glucoside diffusion extracellular to periplasm | Tempol 4-O-Glucoside [extracellular space] ⇌ Tempol 4-O-Glucoside [periplasm] | several | - | - | -
Trehalose diffusion extracellular to periplasm | Trehalose [extracellular space] ⇌ Trehalose [periplasm] | several | - | - | -
trehalose transport via PEP:Pyr PTS, periplasmatic | Phosphoenolpyruvate [cytosol] + Trehalose [periplasm] → Pyruvate [cytosol] + alpha,alpha-Trehalose 6-phosphate [cytosol] | several | 2.7.1.69 | - | -
L-tryptophan diffusion extracellular to periplasm | L-tryptophan [extracellular space] ⇌ L-tryptophan [periplasm] | several | - | - | -
L-tryptophan reversible transport via proton symport, periplasmatic | proton [periplasm] + L-tryptophan [periplasm] ⇌ proton [cytosol] + L-tryptophan [cytosol] | several | - | - | -
thiomethyl-sulphoxide-acetaminophen-glucuronide diffusion extracellular to periplasm | thiomethyl-sulphoxide-acetaminophen-glucuronide [extracellular space] ⇌ thiomethyl-sulphoxide-acetaminophen-glucuronide [periplasm] | several | - | - | -
Glucuronate transport in via proton symport thiomethyl-sulphoxide-acetaminophen-glucuronide, periplasmatic | proton [periplasm] + thiomethyl-sulphoxide-acetaminophen-glucuronide [periplasm] → proton [cytosol] + thiomethyl-sulphoxide-acetaminophen-glucuronide [cytosol] | several | - | - | -
thiosulfate(2-) diffusion extracellular to periplasm | thiosulfate(2-) [extracellular space] ⇌ thiosulfate(2-) [periplasm] | several | - | - | -
thiosulfate transport via ABC system, periplasmatic | ATP [cytosol] + Water [cytosol] + thiosulfate(2-) [periplasm] → ADP [cytosol] + proton [cytosol] + hydrogenphosphate [cytosol] + thiosulfate(2-) [cytosol] | several | 3.6.3.25 | - | -
tetradecanoate (n-C14:0) diffusion extracellular to periplasm | tetradecanoate (n-C14:0) [extracellular space] ⇌ tetradecanoate (n-C14:0) [periplasm] | several | - | - | -
Tetradecanoate transport via proton symport, periplasmatic | proton [periplasm] + tetradecanoate (n-C14:0) [periplasm] → proton [cytosol] + tetradecanoate (n-C14:0) [cytosol] | several | - | - | -
L-tyrosine diffusion extracellular to periplasm | L-tyrosine [extracellular space] ⇌ L-tyrosine [periplasm] | several | - | - | -
L-tyrosine reversible transport via proton symport, periplasmatic | proton [periplasm] + L-tyrosine [periplasm] ⇌ proton [cytosol] + L-tyrosine [cytosol] | several | - | - | -
uracil diffusion extracellular to periplasm | uracil [extracellular space] ⇌ uracil [periplasm] | several | - | - | -
uracil transport in via proton symport, periplasmatic | proton [periplasm] + uracil [periplasm] → proton [cytosol] + uracil [cytosol] | several | - | - | -
Urea diffusion extracellular to periplasm | Urea [extracellular space] ⇌ Urea [periplasm] | several | - | - | -
Urea Transport via Facilitate Diffusion, periplasmatic | Urea [periplasm] ⇌ Urea [cytosol] | several | - | - | -
Uridine diffusion extracellular to periplasm | Uridine [extracellular space] ⇌ Uridine [periplasm] | several | - | - | -
Uridine Transport in via Proton Symport Reversible, periplasmatic | proton [periplasm] + Uridine [periplasm] ⇌ proton [cytosol] + Uridine [cytosol] | several | - | - | -
Uridine Transport in via Sodium Symport, periplasmatic | Sodium [periplasm] + Uridine [periplasm] → Sodium [cytosol] + Uridine [cytosol] | several | - | - | -
L-valine diffusion extracellular to periplasm | L-valine [extracellular space] ⇌ L-valine [periplasm] | several | - | - | -
L-valine transport via ABC system, periplasmatic | ATP [cytosol] + Water [cytosol] + L-valine [periplasm] → ADP [cytosol] + proton [cytosol] + hydrogenphosphate [cytosol] + L-valine [cytosol] | several | - | - | -
L-valine reversible transport via proton symport, periplasmatic | proton [periplasm] + L-valine [periplasm] ⇌ proton [cytosol] + L-valine [cytosol] | several | - | - | -
Xanthine diffusion extracellular to periplasm | Xanthine [extracellular space] ⇌ Xanthine [periplasm] | several | - | - | -
xanthine transport in via proton symport, periplasmatic | proton [periplasm] + Xanthine [periplasm] → proton [cytosol] + Xanthine [cytosol] | several | - | - | -
xanthosine diffusion extracellular to periplasm | xanthosine [extracellular space] ⇌ xanthosine [periplasm] | several | - | - | -
Xanthosine transport via proton symport (periplasm), periplasmatic | proton [periplasm] + xanthosine [periplasm] ⇌ proton [cytosol] + xanthosine [cytosol] | several | - | - | -
aldehydo-D-xylose diffusion extracellular to periplasm | aldehydo-D-xylose [extracellular space] ⇌ aldehydo-D-xylose [periplasm] | several | - | - | -
D-xylose transport via ABC system, periplasmatic | ATP [cytosol] + Water [cytosol] + aldehydo-D-xylose [periplasm] → ADP [cytosol] + proton [cytosol] + hydrogenphosphate [cytosol] + aldehydo-D-xylose [cytosol] | several | - | - | -
D-Xylose Reversible Transport, periplasmatic | aldehydo-D-xylose [periplasm] ⇌ aldehydo-D-xylose [cytosol] | several | - | - | -
Zinc diffusion extracellular to periplasm | Zinc [extracellular space] ⇌ Zinc [periplasm] | several | - | - | -
zinc transport via ABC system, periplasmatic | ATP [cytosol] + Water [cytosol] + Zinc [periplasm] → ADP [cytosol] + proton [cytosol] + hydrogenphosphate [cytosol] + Zinc [cytosol] | several | 3.6.3.5 | - | -

Subsystem: Transport, periplasmatic